One subsystem of 43771.9 (emmamglass/Bacterial_Pathogens_GENRE_Database), a genome-scale metabolic model of Corynebacterium urealyticum: 62 reactions and 71 genes.
The model file names no subsystems; reactions are grouped by the subsystem or pathway that their identifiers have in BiGG, VMH, KEGG or MetaCyc, so a group may be only a fragment of its pathway.
The model names genes by KEGG entries, such as cur:cu1847. These are probably homologs, not this organism's own genes.

1. Deoxycytidine Triphosphate:Dna Deoxynucleotidyltransferase (Dna-Directed), EC 2.7.7.7
   PPi => dCTP  (cytosol)
   Genes: cur:cu1847 or cur:cu0002 or cur:cu1143 or xtn:FD63_04405 or cur:cu0731 or cur:cu1232 or cur:cu0766 or cur:cu1913 or sphd:HY78_02190 or hoh:Hoch_1023 or cur:cu1180 or cur:cu1906 or saf:SULAZ_1171 or pgv:SL003B_2510 or kbs:EPA93_43445 or cur:cu1357 or mesp:C1M53_11155 or cau:Caur_1621 or ptb:DER53_01285 or cur:cu1186 or gen:GM3709_1375 or bch:Bcen2424_6832

2. Dctp Deaminase, EC 3.5.4.13
   H2O + H+ + dCTP <=> dUTP + NH3  (cytosol)
   Genes: cur:cu1837

3. Dutp Pyrophosphatase, EC 3.6.1.19, 3.6.1.23
   H2O + dUTP => dUMP + PPi + 2 H+  (cytosol)
   Genes: cur:cu1465 or cur:cu0906 or cst:CLOST_0588 or cva:CVAR_2014

4. 5,10-Methylenetetrahydrofolate:dUMP C-methyltransferase, EC 2.1.1.45
   5-10-Methylenetetrahydrofolate + dUMP => dTMP + Dihydrofolate  (cytosol)
   Genes: cur:cu1520

5. 5,10-Methylenetetrahydrofolate,Nadph:Dump C-Methyltransferase, EC 2.1.1.148
   5-10-Methylenetetrahydrofolate + dUMP + FADH2 <=> FAD + Tetrahydrofolate + dTMP  (cytosol)
   Genes: cur:cu0861

6. Thymidylate Kinase, EC 2.7.4.12, 2.7.4.13, 2.7.4.9
   ATP + H+ + dTMP <=> dTDP + ADP  (cytosol)
   Genes: cur:cu0479 or fal:FRAAL6580

7. Dtdp Phosphotransferase, EC 2.7.4.6
   ATP + dTDP <=> ADP + TTP  (cytosol)
   Genes: cur:cu1371

8. dTTP:cytidine 5'-phosphotransferase, EC 2.7.1.48
   TTP + Cytidine <=> CMP + H+ + dTDP  (cytosol)
   Genes: brr:C1N80_08300

9. dTTP:uridine 5'-phosphotransferase, EC 2.7.1.48
   Uridine + TTP <=> H+ + UMP + dTDP  (cytosol)
   Genes: brr:C1N80_08300

10. Ump Kinase, EC 2.7.4.14, 2.7.4.22, 2.7.4.4
   ATP + H+ + UMP <=> ADP + UDP  (cytosol)
   Genes: cii:CIMIT_06085 or cur:cu0820

11. Rxnqt-4150, EC 3.1.3.5
   H2O + UMP => Uridine + Phosphate  (cytosol)
   Genes: bana:BARAN1_0251 or bln:Blon_2163

12. ITP:uridine 5'-phosphotransferase, EC 2.7.1.48
   ITP + Uridine <=> H+ + IDP + UMP  (cytosol)
   Genes: brr:C1N80_08300

13. ITP:cytidine 5'-phosphotransferase, EC 2.7.1.48
   ITP + Cytidine <=> CMP + H+ + IDP  (cytosol)
   Genes: brr:C1N80_08300

14. dUTP:uridine 5'-phosphotransferase, EC 2.7.1.48
   Uridine + dUTP <=> H+ + UMP + dUDP  (cytosol)
   Genes: brr:C1N80_08300

15. dGTP:uridine 5'-phosphotransferase, EC 2.7.1.48
   dGTP + Uridine <=> H+ + UMP + dGDP  (cytosol)
   Genes: brr:C1N80_08300

16. GTP:uridine 5'-phosphotransferase, EC 2.7.1.48
   GTP + Uridine <=> GDP + H+ + UMP  (cytosol)
   Genes: brr:C1N80_08300

17. UTP:uridine 5'-phosphotransferase, EC 2.7.1.48
   UTP + Uridine <=> UDP + H+ + UMP  (cytosol)
   Genes: brr:C1N80_08300

18. dCTP:uridine 5'-phosphotransferase, EC 2.7.1.48
   Uridine + dCTP <=> H+ + UMP + dCDP  (cytosol)
   Genes: brr:C1N80_08300

19. ATP:uridine 5'-phosphotransferase, EC 2.7.1.48
   ATP + Uridine <=> ADP + H+ + UMP  (cytosol)
   Genes: brr:C1N80_08300

20. dATP:uridine 5'-phosphotransferase, EC 2.7.1.48
   dATP + Uridine <=> H+ + UMP + dADP  (cytosol)
   Genes: brr:C1N80_08300

21. dATP:cytidine 5'-phosphotransferase, EC 2.7.1.48
   dATP + Cytidine <=> CMP + H+ + dADP  (cytosol)
   Genes: brr:C1N80_08300

22. Cytidylate Kinase, EC 2.7.4.14, 2.7.4.25
   dCMP + ATP + H+ <=> dCDP + ADP  (cytosol)
   Genes: cii:CIMIT_06085

23. 2'-Deoxycytidine diphosphate:oxidized-thioredoxin 2'-oxidoreductase, EC 1.17.4.1
   CDP + trdrd <=> H2O + dCDP + trdox  (cytosol)
   Genes: cur:cu1481 or pzi:CWO85_01355 or cur:cu1479 or cur:cu0128 or jpo:G7058_09485

24. Dcdp Phosphotransferase, EC 2.7.4.6
   ATP + dCDP <=> ADP + dCTP  (cytosol)
   Genes: cur:cu1371

25. dCTP:cytidine 5'-phosphotransferase, EC 2.7.1.48
   dCTP + Cytidine <=> CMP + H+ + dCDP  (cytosol)
   Genes: brr:C1N80_08300

26. Thioredoxin Reductase (Nadph), EC 1.6.4.5, 1.8.1.9
   trdox + NADPH + H+ <=> trdrd + NADP  (cytosol)
   Genes: mrh:MycrhN_4150 or cur:cu2017 or msal:DSM43276_02439 or nad:NCTC11293_04798 or taci:TDSAC_0959 or req:REQ_25220

27. 2'-Deoxyuridine 5'-diphosphate:oxidized-thioredoxin, EC 1.17.4.1
   UDP + trdrd <=> dUDP + H2O + trdox  (cytosol)
   Genes: cur:cu1481 or pzi:CWO85_01355 or cur:cu1479 or cur:cu0128 or jpo:G7058_09485

28. ATP:dUMP phosphotransferase, EC 2.7.4.4, 2.7.4.9
   ATP + H+ + dUMP <=> ADP + dUDP  (cytosol)
   Genes: cur:cu0479 or fal:FRAAL6580

29. Dudp Phosphotransferase, EC 2.7.4.6
   ATP + dUDP <=> ADP + dUTP  (cytosol)
   Genes: cur:cu1371

30. dUTP:cytidine 5'-phosphotransferase, EC 2.7.1.48
   dUTP + Cytidine <=> CMP + H+ + dUDP  (cytosol)
   Genes: brr:C1N80_08300

31. dGTP:cytidine 5'-phosphotransferase, EC 2.7.1.48
   dGTP + Cytidine <=> CMP + H+ + dGDP  (cytosol)
   Genes: brr:C1N80_08300

32. 5'-nucleotidase (dTMP), EC 3.1.3.35, 3.1.3.5
   H2O + dTMP => Thymidine + Phosphate  (cytosol)
   Genes: bana:BARAN1_0251 or bln:Blon_2163

33. 5'-Nucleotidase (Dump), EC 3.1.3.5
   H2O + dUMP => Phosphate + Deoxyuridine  (cytosol)
   Genes: bana:BARAN1_0251 or bln:Blon_2163

34. deoxyuridine:orthophosphate 2-deoxy-D-ribosyltransferase, EC 2.4.2.1, 2.4.2.23, 2.4.2.3
   Deoxyuridine + Phosphate <=> Uracil + deoxyribose-1-phosphate  (cytosol)
   Genes: cur:cu0441

35. UMP diphosphorylase, EC 2.4.2.9
   Uracil + PRPP => UMP + PPi + H+  (cytosol)
   Genes: cur:cu0965 or cur:cu0439

36. Deoxythymidine Triphosphate:Dna Deoxynucleotidyltransferase (Dna-Directed), EC 2.7.7.7
   PPi => TTP  (cytosol)
   Genes: cur:cu1847 or cur:cu0002 or cur:cu1143 or xtn:FD63_04405 or cur:cu0731 or cur:cu1232 or cur:cu0766 or cur:cu1913 or sphd:HY78_02190 or hoh:Hoch_1023 or cur:cu1180 or cur:cu1906 or saf:SULAZ_1171 or pgv:SL003B_2510 or kbs:EPA93_43445 or cur:cu1357 or mesp:C1M53_11155 or cau:Caur_1621 or ptb:DER53_01285 or cur:cu1186 or gen:GM3709_1375 or bch:Bcen2424_6832

37. UTP:RNA uridylyltransferase, EC 2.7.7.48, 2.7.7.52, 2.7.7.6
   PPi => UTP  (cytosol)
   Genes: cur:cu0301 or cur:cu0300 or cur:cu0973 or cur:cu0361

38. CTP aminohydrolase, EC 3.5.4.13
   H2O + CTP + H+ <=> NH3 + UTP  (cytosol)
   Genes: cur:cu1837

39. CTP synthase, EC 6.3.4.2
   H2O + ATP + L-Glutamine + UTP => ADP + Phosphate + L-Glutamate + CTP + 2 H+  (cytosol)
   Genes: hhm:BN341_18130

40. ATP:CDP phosphotransferase, EC 2.7.4.6
   ATP + CDP <=> ADP + CTP  (cytosol)
   Genes: cur:cu1371

41. Utp:Ammonia Ligase (Adp-Forming), EC 6.3.4.2
   ATP + NH3 + UTP => ADP + Phosphate + CTP + 2 H+  (cytosol)
   Genes: hhm:BN341_18130

42. ATP:UDP phosphotransferase, EC 2.7.4.6
   ATP + UDP <=> ADP + UTP  (cytosol)
   Genes: cur:cu1371

43. UTP:cytidine 5'-phosphotransferase, EC 2.7.1.48
   UTP + Cytidine <=> UDP + CMP + H+  (cytosol)
   Genes: brr:C1N80_08300

44. Ctp:Rna Cytidylyltransferase (Dna-Directed), EC 2.7.7.48, 2.7.7.6
   PPi => CTP  (cytosol)
   Genes: cur:cu0301 or cur:cu0300 or cur:cu0973 or cur:cu0361

45. Polyribonucleotide:Phosphate Uridylyltransferase, EC 2.7.7.8
   Phosphate => UDP  (cytosol)
   Genes: cur:cu0859

46. Polyribonucleotide:Phosphate Cytidylyltransferase, EC 2.7.7.8
   Phosphate => CDP  (cytosol)
   Genes: cur:cu0859

47. Cytidylate Kinase, EC 2.7.4.14, 2.7.4.25
   CMP + ATP + H+ <=> ADP + CDP  (cytosol)
   Genes: cii:CIMIT_06085

48. 3-Hydroxypropionate:Nadp+ Oxidoreductase, EC 1.1.1.-, 1.1.1.298
   Hydracrylic acid + NADP <=> 3-Oxopropanoate + NADPH + H+  (cytosol)
   Genes: gba:J421_2815 or marj:MARI_32790 or hnv:DDQ68_03510

49. ODCase, EC 4.1.1.23
   Orotidylic acid + H+ => CO2 + UMP  (cytosol)
   Genes: cur:cu0970

50. OPRT, EC 2.4.2.10
   PPi + H+ + Orotidylic acid <=> Orotate + PRPP  (cytosol)
   Genes: cur:cu1789

51. (S)-dihydroorotate:quinone oxidoreductase, EC 1.3.5.2
   S-Dihydroorotate + Chinone <=> Quinol + Orotate  (cytosol)
   Genes: cur:cu1029 or cur:cu0278

52. P1,P4-Bis(5'-Uridyl)-Tetraphosphate Uridylohydrolase, EC 3.6.1.17
   UppppU + H2O => UTP + H+ + UMP  (cytosol)
   Genes: tth:TT_C1859

53. CARBPSYN-RXN, EC 6.3.5.5
   H2O + 2 ATP + L-Glutamine + H2CO3 => 2 ADP + Phosphate + L-Glutamate + 2 H+ + Carbamoylphosphate  (cytosol)
   Genes: haxi:HAALTHF_04080n or cur:cu0968 or cur:cu0969

54. ASPCARBTRANS-RXN, EC 2.1.3.2
   L-Aspartate + Carbamoylphosphate => N-Carbamoyl-L-aspartate + Phosphate + H+  (cytosol)
   Genes: cur:cu0966

55. Dihydroorotase, EC 3.5.2.3
   H+ + N-Carbamoyl-L-aspartate <=> H2O + S-Dihydroorotate  (cytosol)
   Genes: cur:cu0967

56. 5-Methylcytosine aminohydrolase, EC 3.5.4.1
   5-Methylcytosine + H2O + H+ <=> Thymine + NH3  (cytosol)
   Genes: sfa:Sfla_2548

57. Cytosine aminohydrolase, EC 3.5.4.1
   Cytosine + H2O + H+ => NH3 + Uracil  (cytosol)
   Genes: sfa:Sfla_2548

58. 5'-Nucleotidase (Dcmp), EC 3.1.3.-, 3.1.3.5
   H2O + dCMP => Deoxycytidine + Phosphate  (cytosol)
   Genes: bana:BARAN1_0251 or bln:Blon_2163

59. Cytidine-5'-Monophosphate Phosphohydrolase, EC 3.1.3.5, 3.1.3.91
   H2O + CMP => Cytidine + Phosphate  (cytosol)
   Genes: bana:BARAN1_0251 or bln:Blon_2163

60. ATP:cytidine 5'-phosphotransferase, EC 2.7.1.-, 2.7.1.213, 2.7.1.48
   ATP + Cytidine <=> ADP + CMP + H+  (cytosol)
   Genes: brr:C1N80_08300

61. GTP:cytidine 5'-phosphotransferase, EC 2.7.1.-, 2.7.1.48
   GTP + Cytidine <=> GDP + CMP + H+  (cytosol)
   Genes: brr:C1N80_08300

62. Atp:2'-Deoxy-5-Hydroxymethylcytidine-5'-Diphosphate Phosphotransferase, EC 2.7.4.6
   2'-Deoxy-5-hydroxymethylcytidine-5'-diphosphate + ATP <=> 2'-Deoxy-5-hydroxymethylcytidine-5'-triphosphate + ADP  (cytosol)
   Genes: cur:cu1371

Genes: cur:cu1847, cur:cu0002, cur:cu1143, xtn:FD63_04405, cur:cu0731, cur:cu1232, cur:cu0766, cur:cu1913, sphd:HY78_02190, hoh:Hoch_1023, cur:cu1180, cur:cu1906, saf:SULAZ_1171, pgv:SL003B_2510, kbs:EPA93_43445, cur:cu1357, mesp:C1M53_11155, cau:Caur_1621, ptb:DER53_01285, cur:cu1186, gen:GM3709_1375, bch:Bcen2424_6832, cur:cu0301, cur:cu0300, cur:cu0973, cur:cu0361, mrh:MycrhN_4150, cur:cu2017, msal:DSM43276_02439, nad:NCTC11293_04798, taci:TDSAC_0959, req:REQ_25220, cur:cu0859, gba:J421_2815, marj:MARI_32790, hnv:DDQ68_03510, cur:cu0965, cur:cu0439, cur:cu0970, cur:cu1837, hhm:BN341_18130, cii:CIMIT_06085, cur:cu0820, cur:cu1465, cur:cu0906, cst:CLOST_0588, cva:CVAR_2014, cur:cu1520, cur:cu1789, tth:TT_C1859, haxi:HAALTHF_04080n, cur:cu0968, cur:cu0969, cur:cu1481, pzi:CWO85_01355, cur:cu1479, cur:cu0128, jpo:G7058_09485, cur:cu0966, cur:cu1029, cur:cu0278, cur:cu0861, cur:cu0441, cur:cu0479, fal:FRAAL6580, sfa:Sfla_2548, cur:cu0967, bana:BARAN1_0251, bln:Blon_2163, cur:cu1371, brr:C1N80_08300

Subsystem: Pyrimidine metabolism